archaetidylserine and archaetidylethanolamine biosynthesis in an organism or community that the file does not name
Subsystem of MethanosarcinaBarkeri.mdl (vicru93/Community-scale-metabolic-modelling-in-AD), a genome-scale metabolic model of an organism or community that the file does not name. It holds 7 reactions and 18 genes.
The model file names no subsystems; reactions are grouped by the subsystem or pathway that their identifiers have in BiGG, VMH, KEGG or MetaCyc, so a group may be only a fragment of its pathway.

- Geranylgeranyl diphosphate + DL-Glyceryl 1-phosphate => PPi + H+ + 3-(O-geranylgeranyl)-sn-glycerol 1-phosphate in the cytosol. prenyltransferase (EC 2.5.1.41), encoded by MethanosarcinaBarkeri.CDS.2823 and MethanosarcinaBarkeri.CDS.2823_mRNA.
- Geranylgeranyl diphosphate + 3-(O-geranylgeranyl)-sn-glycerol 1-phosphate => PPi + H+ + 2,3-Bis-O-(geranylgeranyl)glycerol 1-phosphate in the cytosol. geranylgeranyloxyglycerol phosphate geranylgeranyltransferase (EC 2.5.1.42), encoded by MethanosarcinaBarkeri.CDS.1181 and MethanosarcinaBarkeri.CDS.1075 and MethanosarcinaBarkeri.CDS.1181_mRNA and MethanosarcinaBarkeri.CDS.1075_mRNA.
- 16 Oxidized-ferredoxins + (2S)-2,3-bis{[(3R,7R,11R)-3,7,11,15-tetramethylhexadecyl]oxy}propyl phosphate <=> 16 H+ + 2,3-Bis-O-(geranylgeranyl)glycerol 1-phosphate + 16 Reduced-ferredoxins in the cytosol. [c0], encoded by MethanosarcinaBarkeri.CDS.4425 and MethanosarcinaBarkeri.CDS.5242 and MethanosarcinaBarkeri.CDS.5242_mRNA and MethanosarcinaBarkeri.CDS.325 and MethanosarcinaBarkeri.CDS.3059 and MethanosarcinaBarkeri.CDS.3059_mRNA and MethanosarcinaBarkeri.CDS.4425_mRNA.
- CTP + (2S)-2,3-bis{[(3R,7R,11R)-3,7,11,15-tetramethylhexadecyl]oxy}propyl phosphate <=> PPi + 5'-O-[({[(2S)-2,3-bis{[(3R,7R,11R)-3,7,11,15-tetramethylhexadecyl]oxy}propoxy]phosphinato}oxy)phosphinato]cytidine in the cytosol. [c0] (EC 2.7.7.67), encoded by MethanosarcinaBarkeri.CDS.2597_mRNA and MethanosarcinaBarkeri.CDS.2597.
- L-Serine + 5'-O-[({[(2S)-2,3-bis{[(3R,7R,11R)-3,7,11,15-tetramethylhexadecyl]oxy}propoxy]phosphinato}oxy)phosphinato]cytidine => CMP + H+ + (2S,8S,13R,17R,21R)-2-azaniumyl-13,17,21,25-tetramethyl-5-oxido-8-{[(3R,7R,11R)-3,7,11,15-tetramethylhexadecyl]oxy}-4,6,10-trioxa-5-phosphahexacosan-1-oate 5-oxide in the cytosol. [c0] (EC 2.7.8.38), encoded by MethanosarcinaBarkeri.CDS.1791 and MethanosarcinaBarkeri.CDS.1791_mRNA.
- H+ + (2S,8S,13R,17R,21R)-2-azaniumyl-13,17,21,25-tetramethyl-5-oxido-8-{[(3R,7R,11R)-3,7,11,15-tetramethylhexadecyl]oxy}-4,6,10-trioxa-5-phosphahexacosan-1-oate 5-oxide => CO2 + 2,3-O-phytanyl-sn-glycero-1-phosphoethanolamine in the cytosol. [c0], encoded by MethanosarcinaBarkeri.CDS.1792.
- H+ + (2S,8S,12E,16E,20E)-2-azaniumyl-13,17,21,25-tetramethyl-5-oxido-8-{[(2E,6E,10E)-3,7,11,15-tetramethylhexadeca-2,6,10,14-tetraen-1-yl]oxy}-4,6,10-trioxa-5-phosphahexacosa-12,16,20,24-tetraen-1-oate 5-oxide => CO2 + 2,3-bis-O-geranylgeranyl-sn-glycero-1-phosphoethanolamine in the cytosol. archaetidylserine decarboxylase, encoded by MethanosarcinaBarkeri.CDS.1792.